Transport [c, vm] in Saccharomyces cerevisiae S288C
Subsystem of Model Exported from COBRA Toolbox (hongzhonglu/yeast_GEM_multi_omics_analysis), a genome-scale metabolic model of Saccharomyces cerevisiae S288C. It holds 13 reactions.

- H2O (s_0803) ⇌ H2O (s_2976) in the cytoplasm. H2O transport, cytoplasm-vacuolar membrane, no gene assigned.
- H+ (s_0794) ⇌ H+ (s_3164) in the cytoplasm. H+ transport, cytoplasm-vacuolar membrane, no gene assigned.
- ATP (s_0434) ⇌ ATP (s_3341) in the cytoplasm. ATP transport, cytoplasm-vacuolar membrane, no gene assigned.
- ADP (s_0394) ⇌ ADP (s_3342) in the cytoplasm. ADP transport, cytoplasm-vacuolar membrane, no gene assigned.
- carbon dioxide (s_0456) ⇌ carbon dioxide (s_3165) in the cytoplasm. carbon dioxide transport, cytoplasm-vacuolar membrane, no gene assigned.
- 1-phosphatidyl-1D-myo-inositol 3,5-bisphosphate (1-16:0, 2-16:1) (s_3416) ⇌ 1-phosphatidyl-1D-myo-inositol 3,5-bisphosphate (1-16:0, 2-16:1) (s_3600) in the cytoplasm. 1-phosphatidyl-1D-myo-inositol 3,5-bisphosphate (1-16:0, 2-16:1) transport, vacuolar membrane-cytoplasm, no gene assigned.
- 1-phosphatidyl-1D-myo-inositol 3,5-bisphosphate (1-16:1, 2-16:1) (s_3417) ⇌ 1-phosphatidyl-1D-myo-inositol 3,5-bisphosphate (1-16:1, 2-16:1) (s_3601) in the cytoplasm. 1-phosphatidyl-1D-myo-inositol 3,5-bisphosphate (1-16:1, 2-16:1) transport, vacuolar membrane-cytoplasm, no gene assigned.
- 1-phosphatidyl-1D-myo-inositol 3,5-bisphosphate (1-18:0, 2-16:1) (s_3418) ⇌ 1-phosphatidyl-1D-myo-inositol 3,5-bisphosphate (1-18:0, 2-16:1) (s_3602) in the cytoplasm. 1-phosphatidyl-1D-myo-inositol 3,5-bisphosphate (1-18:0, 2-16:1) transport, vacuolar membrane-cytoplasm, no gene assigned.
- 1-phosphatidyl-1D-myo-inositol 3,5-bisphosphate (1-18:1, 2-16:1) (s_3419) ⇌ 1-phosphatidyl-1D-myo-inositol 3,5-bisphosphate (1-18:1, 2-16:1) (s_3603) in the cytoplasm. 1-phosphatidyl-1D-myo-inositol 3,5-bisphosphate (1-18:1, 2-16:1) transport, vacuolar membrane-cytoplasm, no gene assigned.
- 1-phosphatidyl-1D-myo-inositol 3,5-bisphosphate (1-16:0, 2-18:1) (s_3420) ⇌ 1-phosphatidyl-1D-myo-inositol 3,5-bisphosphate (1-16:0, 2-18:1) (s_3604) in the cytoplasm. 1-phosphatidyl-1D-myo-inositol 3,5-bisphosphate (1-16:0, 2-18:1) transport, vacuolar membrane-cytoplasm, no gene assigned.
- 1-phosphatidyl-1D-myo-inositol 3,5-bisphosphate (1-16:1, 2-18:1) (s_3421) ⇌ 1-phosphatidyl-1D-myo-inositol 3,5-bisphosphate (1-16:1, 2-18:1) (s_3605) in the cytoplasm. 1-phosphatidyl-1D-myo-inositol 3,5-bisphosphate (1-16:1, 2-18:1) transport, vacuolar membrane-cytoplasm, no gene assigned.
- 1-phosphatidyl-1D-myo-inositol 3,5-bisphosphate (1-18:0, 2-18:1) (s_3422) ⇌ 1-phosphatidyl-1D-myo-inositol 3,5-bisphosphate (1-18:0, 2-18:1) (s_3606) in the cytoplasm. 1-phosphatidyl-1D-myo-inositol 3,5-bisphosphate (1-18:0, 2-18:1) transport, vacuolar membrane-cytoplasm, no gene assigned.
- 1-phosphatidyl-1D-myo-inositol 3,5-bisphosphate (1-18:1, 2-18:1) (s_3423) ⇌ 1-phosphatidyl-1D-myo-inositol 3,5-bisphosphate (1-18:1, 2-18:1) (s_3607) in the cytoplasm. 1-phosphatidyl-1D-myo-inositol 3,5-bisphosphate (1-18:1, 2-18:1) transport, vacuolar membrane-cytoplasm, no gene assigned.